Selenocompound metabolism in Acinetobacter beijerinckii CIP 110307
Subsystem of 1217648.3 (emmamglass/ProbioticsAndWomensHealth), a genome-scale metabolic model of Acinetobacter beijerinckii CIP 110307. It holds 6 reactions and 22 genes.
The model file names no subsystems; reactions are grouped by the subsystem or pathway that their identifiers have in BiGG, VMH, KEGG or MetaCyc, so a group may be only a fragment of its pathway.
Identifiers like alus:STSP2_00020 are KEGG genes, often of other species, which seem to stand in for this genome's matching genes.

- Selenate + ATP <=> PPi + Adenylylselenate in the cytosol. ATP:selenate adenylyltransferase (EC 2.7.7.4), encoded by alus:STSP2_00020 or aper:A0U91_02320 or ccro:CMC5_000800 or mno:Mnod_1799 or mee:DA075_27050 or tpty:NCTC11468_00916 or ads:FPL17_01370 or ajn:BVL33_07240 or nja:NSJP_1464 or star:G3545_22785.
- Selenite + 3 NADPH + 4 H+ <=> 3 H2O + 3 NADP + Selenide in the cytosol. Hydrogen selenide:NADP+ oxidoreductase (EC 1.8.1.-, 1.8.1.9), encoded by gav:C5O27_01365 or ahl:AHTJS_11950 or tnr:Thena_0898 or tsm:ASU32_13775 or ipo:Ilyop_2474 or git:C6V83_10585 or acb:A1S_0875.
- Methylselenic acid + 2 NADPH + 3 H+ <=> Methaneselenol + 2 H2O + 2 NADP in the cytosol. methaneselenol:NADP+ oxidoreductase (EC 1.8.1.9), encoded by gav:C5O27_01365 or ahl:AHTJS_11950 or tnr:Thena_0898 or tsm:ASU32_13775 or ipo:Ilyop_2474 or git:C6V83_10585 or acb:A1S_0875.
- Selenomethionine + H2O <=> Methaneselenol + NH3 + 2-Oxobutyrate in the cytosol. Selenomethionine methanethiol-lyase (deaminating) (EC 4.4.1.1, 4.4.1.11), encoded by cbi:CLJ_B0032.
- Selenocystathionine + H2O <=> NH3 + Pyruvate + Selenohomocysteine in the cytosol. Selenocystathionine L-homocysteine-lyase (deaminating) (EC 4.4.1.8), encoded by ads:FPL17_16440.
- Selenohomocysteine + 5-Methyltetrahydropteroyltri-L-glutamate <=> Selenomethionine + Tetrahydropteroyltri-L-glutamate in the cytosol. 5-methyltetrahydropteroyltri-L-glutamate:L-selenohomocysteine Se-methyltransferase (EC 2.1.1.13, 2.1.1.14), encoded by ahl:AHTJS_16130 or ads:FPL17_08570 or daa:AKL17_2636.

Genes: alus:STSP2_00020, aper:A0U91_02320, ccro:CMC5_000800, mno:Mnod_1799, mee:DA075_27050, tpty:NCTC11468_00916, ads:FPL17_01370, ajn:BVL33_07240, nja:NSJP_1464, star:G3545_22785, gav:C5O27_01365, ahl:AHTJS_11950, tnr:Thena_0898, tsm:ASU32_13775, ipo:Ilyop_2474, git:C6V83_10585, acb:A1S_0875, ahl:AHTJS_16130, ads:FPL17_08570, daa:AKL17_2636, cbi:CLJ_B0032, ads:FPL17_16440